AGORA 1.03 Clostridium celatum DSM 1785: Tyrosine metabolism
Organism: Clostridium celatum DSM 1785
5 reactions and 5 genes.

reaction | equation | compartment | EC | gene rule | PMID
34DHOXPEGOX: 3, 4-Dihydroxyphenylethyleneglycol:NAD+ Oxidoreductase | 3,4-Dihydroxymandelaldehyde + H+ + NADH <-> 3,4-Dihydroxyphenylethyleneglycol + NAD+ | cytosol | 1.1.1.1 | g.32222.CDS.3197 or g.32222.CDS.1289 | -
L_AROND: Arogenate dehydrogenase (NAD+) | L-Arogenate + NAD+ <-> CO2 + NADH + L-tyrosine | cytosol | - | 545697.3.peg.1896 | -
TYRTA: Tyrosine Transaminase | 2-Oxoglutarate + L-tyrosine <-> 3-(4-hydroxyphenyl)pyruvate + L-glutamate(1-) | cytosol | 2.6.1.1, 2.6.1.5, 2.6.1.57 | 545697.3.peg.2525 | -
PPND: prephenate dehydrogenase | NAD+ + Prephenate -> 3-(4-hydroxyphenyl)pyruvate + CO2 + NADH | cytosol | 1.3.1.12 | 545697.3.peg.1896 | -
PPND2: PrephenateNADP+ oxidoreductase(decarboxylating) | NADP+ + Prephenate -> 3-(4-hydroxyphenyl)pyruvate + CO2 + NADPH | cytosol | 1.3.1.13 | g.32222.CDS.1663 | -